571933.10 (emmamglass/ProbioticsAndWomensHealth): Terpenoid backbone biosynthesis
Organism: Piscibacillus halophilus
12 reactions and 13 genes.
The model file names no subsystems; reactions are grouped by the subsystem or pathway that their identifiers have in BiGG, VMH, KEGG or MetaCyc, so a group may be only a fragment of its pathway.
Identifiers like vim:GWK91_04655 are KEGG genes, often of other species, which seem to stand in for this genome's matching genes.

1. 1-Deoxy-D-xylulose-5-phosphate isomeroreductase (rxn19646_c), EC 1.1.1.267
   2-C-methyl-D-erythritol4-phosphate + NADP <-> 1-deoxy-D-xylulose5-phosphate + NADPH + H+  (cytosol)
   Genes: vim:GWK91_04655 or psim:KR76_10670

2. (E)-4-hydroxy-3-methylbut-2-en-1-yl-diphosphate:oxidized ferredoxin (rxn32619_c), EC 1.17.7.1
   2-C-methyl-D-erythritol2-4-cyclodiphosphate + 2 H+ + 2 Reducedferredoxin <-> 1-Hydroxy-2-methyl-2-butenyl 4-diphosphate + H2O + 2 Oxidizedferredoxin  (cytosol)
   Genes: hhd:HBHAL_3538

3. (E)-4-hydroxy-3-methylbut-2-en-1-yl diphosphate reductase (rxn26481_c), EC 1.17.1.2
   NADH + H+ + 1-Hydroxy-2-methyl-2-butenyl 4-diphosphate -> H2O + NAD + DMAPP  (cytosol)
   Genes: mtho:MOTHE_c13140 or aqt:FN924_10800

4. (2E,6E)-farnesyl diphosphate synthetase (rxn38135_c), EC 2.5.1.1
   DMAPP + Isopentenyldiphosphate -> PPi + H+ + Geranyldiphosphate  (cytosol)
   Genes: vim:GWK91_07025

5. (2E,6E)-farnesyl diphosphate synthase (rxn38104_c), EC 2.5.1.10
   Geranyldiphosphate + Isopentenyldiphosphate -> PPi + H+ + Farnesyldiphosphate  (cytosol)
   Genes: vim:GWK91_07025

6. Heppp Synthase (rxn29019_c), EC 2.5.1.30
   4 Isopentenyldiphosphate + Farnesyldiphosphate -> all-trans-Heptaprenyl diphosphate + 4 PPi + 4 H+  (cytosol)
   Genes: pof:GS400_10980 or baci:B1NLA3E_14805

7. Trans,Trans-Farnesyl-Diphosphate:Isopentenyl-Diphosphate Farnesyltranstransferase (rxn38099_c), EC 2.5.1.29
   Isopentenyldiphosphate + Farnesyldiphosphate -> Geranylgeranyl diphosphate + PPi + H+  (cytosol)
   Genes: vim:GWK91_07025

8. (E)-4-hydroxy-3-methylbut-2-en-1-yl diphosphate reductase (rxn19956_c), EC 1.17.1.2
   NADPH + H+ + 1-Hydroxy-2-methyl-2-butenyl 4-diphosphate -> H2O + NADP + Isopentenyldiphosphate  (cytosol)
   Genes: mtho:MOTHE_c13140 or aqt:FN924_10800

9. Di-Trans,Poly-Cis-Decaprenyl-Diphosphate:Isopentenyl-Diphosphate (rxn32376_c), EC 2.5.1.31
   trans,trans,cis-Geranylgeranyl diphosphate + 7 Isopentenyldiphosphate -> 7 PPi + 7 H+ + Bactoprenyl diphosphate  (cytosol)
   Genes: pof:GS400_09340

10. 2-C-methyl-D-erythritol 2,4-cyclodiphosphate synthase (rxn28646_c), EC 4.6.1.12
   CMP + 2-C-methyl-D-erythritol2-4-cyclodiphosphate -> 2-phospho-4--cytidine5-diphospho-2-C-methyl-D-erythritol  (cytosol)
   Genes: aqt:FN924_00640 or vim:GWK91_13700

11. Cdp-Me Kinase (rxn27525_c), EC 2.7.1.148
   4--cytidine5-diphospho-2-C-methyl-D-erythritol + ATP <-> ADP + H+ + 2-phospho-4--cytidine5-diphospho-2-C-methyl-D-erythritol  (cytosol)
   Genes: palb:EJC50_03845

12. Protein-S Isoprenylcysteine O-Methyltransferase (rxn33099_c), EC 2.1.1.100
   Protein C-terminal S-farnesyl-L-cysteine + S-Adenosyl-L-methionine <-> Protein C-terminal S-farnesyl-L-cysteine methyl ester + S-Adenosyl-homocysteine  (cytosol)
   Genes: xom:XOO0023

Genes: pof:GS400_10980, baci:B1NLA3E_14805, vim:GWK91_07025, vim:GWK91_04655, psim:KR76_10670, hhd:HBHAL_3538, aqt:FN924_00640, vim:GWK91_13700, xom:XOO0023, mtho:MOTHE_c13140, aqt:FN924_10800, pof:GS400_09340, palb:EJC50_03845